Pentose phosphate pathway in an organism or community that the file does not name
Subsystem of ModelinRefCondition_1pyr5c_c (bgoli/cbmpy-dev), a genome-scale metabolic model of an organism or community that the file does not name. It holds 12 reactions.
The model file names no subsystems; reactions are grouped by the subsystem or pathway that their identifiers have in BiGG, VMH, KEGG or MetaCyc, so a group may be only a fragment of its pathway.

- D-Glucose 6-phosphate + Nicotinamide adenine dinucleotide phosphate -> H+ + Nicotinamide adenine dinucleotide phosphate - reduced + 6-phospho-D-glucono-1,5-lactone in the cytosol. beta-D-Glucose-6-phosphate_NADP+ 1-oxoreductase (EC 1.1.1.363, 1.1.1.49), no gene assigned.
- H2O + 6-phospho-D-glucono-1,5-lactone -> H+ + 6-Phospho-D-gluconate in the cytosol. 6-phosphogluconolactonase (EC 3.1.1.31), no gene assigned.
- Nicotinamide adenine dinucleotide phosphate + 6-Phospho-D-gluconate -> CO2 + Nicotinamide adenine dinucleotide phosphate - reduced + D-Ribulose 5-phosphate in the cytosol. phosphogluconate dehydrogenase (EC 1.1.1.351, 1.1.1.44), no gene assigned.
- alpha-D-Ribose 5-phosphate <-> D-Ribulose 5-phosphate in the cytosol. ribose-5-phosphate isomerase (EC 5.3.1.6), no gene assigned.
- D-Ribulose 5-phosphate <-> D-Xylulose 5-phosphate in the cytosol. ribulose 5-phosphate 3-epimerase (EC 5.1.3.1), no gene assigned.
- alpha-D-Ribose 5-phosphate + D-Xylulose 5-phosphate <-> Glyceraldehyde 3-phosphate + Sedoheptulose 7-phosphate in the cytosol. transketolase (EC 2.2.1.1), no gene assigned.
- Glyceraldehyde 3-phosphate + Sedoheptulose 7-phosphate <-> D-Erythrose 4-phosphate + D-Fructose 6-phosphate in the cytosol. transaldolase (EC 2.2.1.2), no gene assigned.
- Sedoheptulose 1,7-bisphosphate <-> D-Erythrose 4-phosphate + Dihydroxyacetone phosphate in the cytosol. Sedoheptulose 1,7-bisphosphate D-glyceraldehyde-3-phosphate-lyase (EC 4.1.2, 4.1.2.13), no gene assigned.
- D-Erythrose 4-phosphate + D-Xylulose 5-phosphate <-> Glyceraldehyde 3-phosphate + D-Fructose 6-phosphate in the cytosol. transketolase(2) (EC 2.2.1.1), no gene assigned.
- ATP + Sedoheptulose 7-phosphate -> ADP + H+ + Sedoheptulose 1,7-bisphosphate in the cytosol. phosphofructokinase (s7p) (EC 2.7.1, 2.7.1.11), no gene assigned.
- H2O + Sedoheptulose 1,7-bisphosphate -> Phosphate + Sedoheptulose 7-phosphate in the cytosol. sedoheptulose-bisphosphatase (EC 3.1.3.11, 3.1.3.37), no gene assigned.
- D-Glucose 6-phosphate + Nicotinamide adenine dinucleotide phosphate -> H+ + Nicotinamide adenine dinucleotide phosphate - reduced + 6-phospho-D-glucono-1,5-lactone in the cytosol. glucose 6-phosphate dehydrogenase, no gene assigned.